Pathway: Metabolic pathways - Clostridiales bacterium FE2010 (part 4 of 5)
KEGG pathway cbaf01100
Organism: Clostridiales bacterium FE2010 (Prokaryotes > Bacteria > Clostridia > unclassified Eubacteriales)
The steps and any description are KEGG's general ones. This genome's genes are matched to them by orthology.
Only part of this genome's gene assignments is listed here.

[Further reactions]
  Phosphatidate <=> CDP-diacylglycerol. CTP + Phosphatidate <=> Diphosphate + CDP-diacylglycerol (R01799, EC 2.7.7.41). Catalysed by phosphatidate cytidylyltransferase: JS518_10435.
  L-Ornithine <=> D-Ornithine (R00672, EC 5.1.1.10). Catalysed by amino-acid racemase: JS518_09490.
  L-Arogenate <=> L-Phenylalanine. L-Arogenate <=> L-Phenylalanine + H2O + CO2 (R00691, EC 4.2.1.51, 4.2.1.91). Catalysed by cyclohexadienyl dehydratase: JS518_07815; chorismate mutase / prephenate dehydratase: pheA.
  L-Histidine <=> D-Histidine (R12313, EC 5.1.1.24). Catalysed by histidine racemase: JS518_08295.
  UDP-2-acetamido-4-dehydro-2,6-dideoxyglucose <=> UDP-2-acetamido-4-amino-2,4,6-trideoxy-D-galactose. UDP-2-acetamido-4-dehydro-2,6-dideoxyglucose + L-Glutamate <=> UDP-2-acetamido-4-amino-2,4,6-trideoxy-D-galactose + 2-Oxoglutarate (R13442, EC 2.6.1.-). Catalysed by UDP-4-amino-4,6-dideoxy-N-acetyl-beta-L-altrosamine / UDP-2-acetamido-4-dehydro-2,6-dideoxyglucose transaminase: JS518_03610.
  UDP-N-acetyl-alpha-D-glucosamine <=> UDP-N-acetyl-D-mannosamine (R00420, EC 5.1.3.14). Catalysed by UDP-N-acetylglucosamine 2-epimerase (non-hydrolysing): wecB (JS518_02975).
  D-Ribose 5-phosphate <=> 5-Phospho-alpha-D-ribose 1-diphosphate. ATP + D-Ribose 5-phosphate <=> AMP + 5-Phospho-alpha-D-ribose 1-diphosphate (R01049, EC 2.7.6.1). Catalysed by ribose-phosphate pyrophosphokinase: JS518_08465.
  Malonyl-[acyl-carrier protein] + Hexadecanoyl-[acp] <=> 3-Oxostearoyl-[acp]. Hexadecanoyl-[acp] + Malonyl-[acyl-carrier protein] <=> 3-Oxostearoyl-[acp] + Acyl-carrier protein + CO2 (R07762, EC 2.3.1.179). Catalysed by 3-oxoacyl-[acyl-carrier-protein] synthase II: fabF.
  3-Oxostearoyl-[acp] <=> (3R)-3-Hydroxyoctadecanoyl-[acyl-carrier protein]. 3-Oxostearoyl-[acp] + NADPH + H+ <=> (3R)-3-Hydroxyoctadecanoyl-[acyl-carrier protein] + NADP+ (R07763, EC 1.1.1.100). Catalysed by 3-oxoacyl-[acyl-carrier protein] reductase: JS518_03300, JS518_14595.
  (3R)-3-Hydroxyoctadecanoyl-[acyl-carrier protein] <=> (2E)-Octadecenoyl-[acp]. (3R)-3-Hydroxyoctadecanoyl-[acyl-carrier protein] <=> (2E)-Octadecenoyl-[acp] + H2O (R07764, EC 2.3.1.-, 4.2.1.-). Catalysed by 3-hydroxyacyl-[acyl-carrier-protein] dehydratase: JS518_03315.
  (2E)-Octadecenoyl-[acp] <=> Octadecanoyl-[acyl-carrier protein]. (2E)-Octadecenoyl-[acp] + NADH + H+ <=> Octadecanoyl-[acyl-carrier protein] + NAD+ (R07765, EC 1.3.1.9). Catalysed by enoyl-[acyl-carrier protein] reductase II: fabK.
  CoA <=> Acyl-carrier protein. CoA + Apo-[acyl-carrier protein] <=> Adenosine 3',5'-bisphosphate + Acyl-carrier protein (R01625, EC 2.7.8.7). Catalysed by holo-[acyl-carrier protein] synthase: acpS (JS518_06110).
  Propanoyl-CoA <=> Propanoyl phosphate. Propanoyl-CoA + Orthophosphate <=> Propanoyl phosphate + CoA (R00921, EC 2.3.1.8). Catalysed by putative phosphotransacetylase: JS518_11850.
  L-Glutamate <=> L-Glutamine. L-Glutamine + H2O <=> L-Glutamate + Ammonia (R00256, EC 6.3.5.5). Catalysed by carbamoyl-phosphate synthase large subunit: carB; carbamoyl-phosphate synthase small subunit: JS518_02340.
  L-Glutamate <=> D-Glutamate (R00260, EC 5.1.1.3). Catalysed by glutamate racemase: murI (JS518_06220).
  2-Oxoglutarate <=> L-Glutamate. 2 L-Glutamate + NADP+ <=> L-Glutamine + 2-Oxoglutarate + NADPH + H+ (R00114, EC 1.4.1.13). Catalysed by glutamate synthase (NADPH) large chain: gltB; glutamate synthase (NADPH) small chain: gltA, JS518_09985.
  Glycine <=> L-Threonine. L-Threonine <=> Glycine + Acetaldehyde (R00751, EC 4.1.2.48). Catalysed by threonine aldolase: JS518_06460.
  L-Aspartate <=> D-Aspartate (R00491, EC 5.1.1.13). Catalysed by aspartate racemase: JS518_06485.
  Acetate <=> Acetyl adenylate. ATP + Acetate <=> Diphosphate + Acetyl adenylate (R00316, EC 6.2.1.1). Catalysed by acetyl-CoA synthetase: JS518_03335, JS518_09070, JS518_13365.
  Acetyl adenylate <=> Acetyl-CoA. Acetyl adenylate + CoA <=> AMP + Acetyl-CoA (R00236, EC 6.2.1.1). Catalysed by acetyl-CoA synthetase: JS518_03335, JS518_09070, JS518_13365.
  Pyruvate <=> (R)-Lactate. (R)-Lactate + NAD+ <=> Pyruvate + NADH + H+ (R00704, EC 1.1.1.28). Catalysed by D-lactate dehydrogenase: JS518_06520.
  Pyruvate <=> L-Cysteine. L-Cysteine + H2O <=> Hydrogen sulfide + Pyruvate + Ammonia (R00782, EC 4.4.1.13). Catalysed by cysteine-S-conjugate beta-lyase: JS518_08765; cysteine-S-conjugate beta-lyase: JS518_06955.
  L-Cystine <=> Thiocysteine. L-Cystine + H2O <=> Pyruvate + Ammonia + Thiocysteine (R02408, EC 4.4.1.13). Catalysed by cysteine-S-conjugate beta-lyase: JS518_08765; cysteine-S-conjugate beta-lyase: JS518_06955.
  D-Alanine <=> D-Alanyl-D-alanine. ATP + 2 D-Alanine <=> ADP + Orthophosphate + D-Alanyl-D-alanine (R01150, EC 6.3.2.4). Catalysed by D-alanine-D-alanine ligase: JS518_05175.
  L-Cysteine <=> D-Cysteine (R00903, EC 5.1.1.10). Catalysed by amino-acid racemase: JS518_09490.
  L-Cysteine + [Enzyme]-cysteine <=> [Enzyme]-S-sulfanylcysteine. [Enzyme]-cysteine + L-Cysteine <=> [Enzyme]-S-sulfanylcysteine + L-Alanine (R07460, EC 2.8.1.7). Catalysed by cysteine desulfurase: JS518_03520, nifS (JS518_05455), JS518_09610.
  Phosphoenolpyruvate <=> Pyruvate. Nucleoside triphosphate + Pyruvate <=> NDP + Phosphoenolpyruvate (R02320, EC 2.7.1.40). Catalysed by pyruvate kinase: pyk.
  Oxaloacetate <=> Pyruvate. Oxaloacetate + 2 Sodium cation <=> Pyruvate + CO2 + 2 Sodium cation (R12212, EC 7.2.4.2). Catalysed by oxaloacetate decarboxylase (Na+ extruding) subunit alpha: JS518_03925; carboxybiotin decarboxylase: JS518_03940.
  L-Threonine O-3-phosphate <=> D-1-Aminopropan-2-ol O-phosphate. L-Threonine O-3-phosphate <=> D-1-Aminopropan-2-ol O-phosphate + CO2 (R06530, EC 4.1.1.81). Catalysed by threonine-phosphate decarboxylase: JS518_08680.
  L-Glutamine <=> D-Glutamine (R00579, EC 5.1.1.10). Catalysed by amino-acid racemase: JS518_09490.
  Mandelonitrile <=> Prunasin. Prunasin + H2O <=> Mandelonitrile + D-Glucose (R02558, EC 3.2.1.21). Catalysed by beta-glucosidase: JS518_01210, JS518_04735, JS518_06850, JS518_12810, JS518_12820; beta-glucosidase: JS518_12870.
  Prunasin <=> Amygdalin. Prunasin + D-Glucose <=> Amygdalin + H2O (R02985, EC 3.2.1.21). Catalysed by beta-glucosidase: JS518_01210, JS518_04735, JS518_06850, JS518_12810, JS518_12820; beta-glucosidase: JS518_12870.
  Isoquercitrin <=> Rutin. Rutin + H2O <=> Isoquercitrin + beta-L-Rhamnose (R13063, EC 3.2.1.40). Catalysed by alpha-L-rhamnosidase: JS518_08700.
  Quercetin <=> Isoquercitrin. Isoquercitrin + H2O <=> Quercetin + beta-D-Glucose (R13065, EC 3.2.1.21). Catalysed by beta-glucosidase: JS518_01210, JS518_04735, JS518_06850, JS518_12810, JS518_12820; beta-glucosidase: JS518_12870.
  D-Fructose 6-phosphate <=> D-Fructose 1,6-bisphosphate. Diphosphate + D-Fructose 6-phosphate <=> Orthophosphate + D-Fructose 1,6-bisphosphate (R00764, EC 2.7.1.90). Catalysed by diphosphate-dependent phosphofructokinase: JS518_12600.
  GTP <=> Guanosine 3'-diphosphate 5'-triphosphate. ATP + GTP <=> AMP + Guanosine 3'-diphosphate 5'-triphosphate (R00429, EC 2.7.6.5). Catalysed by GTP diphosphokinase / guanosine-3',5'-bis(diphosphate) 3'-diphosphatase: JS518_11785.
  Guanosine 3'-diphosphate 5'-triphosphate <=> Guanosine 3',5'-bis(diphosphate). Guanosine 3'-diphosphate 5'-triphosphate + H2O <=> Guanosine 3',5'-bis(diphosphate) + Orthophosphate (R03409, EC 3.6.1.11, 3.6.1.40). Catalysed by exopolyphosphatase / guanosine-5'-triphosphate,3'-diphosphate pyrophosphatase: JS518_10400.
  Guanosine 3',5'-bis(diphosphate) <=> GDP. Guanosine 3',5'-bis(diphosphate) + H2O <=> GDP + Diphosphate (R00336, EC 3.1.7.2). Catalysed by GTP diphosphokinase / guanosine-3',5'-bis(diphosphate) 3'-diphosphatase: JS518_11785.
  GDP <=> GTP. GTP + Pyruvate <=> GDP + Phosphoenolpyruvate (R00430, EC 2.7.1.40). Catalysed by pyruvate kinase: pyk.
  Guanine <=> GMP. GMP + Diphosphate <=> Guanine + 5-Phospho-alpha-D-ribose 1-diphosphate (R01229, EC 2.4.2.22, 2.4.2.8). Catalysed by hypoxanthine phosphoribosyltransferase: hpt (JS518_04110); xanthine phosphoribosyltransferase: JS518_01955.
  Xanthine <=> Xanthosine 5'-phosphate. Xanthosine 5'-phosphate + Diphosphate <=> Xanthine + 5-Phospho-alpha-D-ribose 1-diphosphate (R02142, EC 2.4.2.22, 2.4.2.8). Catalysed by hypoxanthine phosphoribosyltransferase: hpt; xanthine phosphoribosyltransferase: JS518_01955.
  Xanthosine 5'-phosphate <=> Xanthosine. Xanthosine 5'-phosphate + H2O <=> Xanthosine + Orthophosphate (R02719, EC 3.1.3.5). Catalysed by 5'/3'-nucleotidase: surE; 5'-nucleotidase / UDP-sugar diphosphatase: JS518_10380.
  Xanthosine <=> Xanthine. Xanthosine + Orthophosphate <=> Xanthine + alpha-D-Ribose 1-phosphate (R02297, EC 2.4.2.1). Catalysed by purine-nucleoside phosphorylase: deoD.
  dGTP <=> Deoxyguanosine. dGTP + H2O <=> Deoxyguanosine + Triphosphate (R01856, EC 3.1.5.1). Catalysed by dGTPase: JS518_05930.
  Deoxyguanosine <=> dGMP. dGMP + H2O <=> Deoxyguanosine + Orthophosphate (R01968, EC 3.1.3.5, 3.1.3.89). Catalysed by 5'/3'-nucleotidase: surE; 5'-deoxynucleotidase: yfbR (JS518_08015); 5'-nucleotidase / UDP-sugar diphosphatase: JS518_10380.
  Deoxyguanosine <=> Guanine. Deoxyguanosine + Orthophosphate <=> Guanine + 2-Deoxy-D-ribose 1-phosphate (R01969, EC 2.4.2.1). Catalysed by purine-nucleoside phosphorylase: deoD.
  GTP <=> dGTP. GTP + Formate <=> dGTP + CO2 + H2O (R11633, EC 1.1.98.6). Catalysed by ribonucleoside-triphosphate reductase (formate): JS518_11250.
  Folinic acid <=> 5,10-Methenyltetrahydrofolate. ATP + Folinic acid + H+ <=> ADP + Orthophosphate + 5,10-Methenyltetrahydrofolate (R02301, EC 6.3.3.2). Catalysed by 5-formyltetrahydrofolate cyclo-ligase: JS518_11300.
  Tetrahydrofolate <=> 10-Formyltetrahydrofolate. L-Methionyl-tRNA + 10-Formyltetrahydrofolate <=> Tetrahydrofolate + N-Formylmethionyl-tRNA (R03940, EC 2.1.2.9). Catalysed by methionyl-tRNA formyltransferase: JS518_05430.
  Tetrahydrofolate <=> 5,10-Methenyltetrahydrofolate. 5'-Phosphoribosylglycinamide + 5,10-Methenyltetrahydrofolate + H2O <=> 5'-Phosphoribosyl-N-formylglycinamide + Tetrahydrofolate (R04326, EC 2.1.2.2). Catalysed by phosphoribosylglycinamide formyltransferase 1: JS518_12725.
  L-Methionine <=> Methanethiol. O-Acetyl-L-homoserine + Methanethiol <=> L-Methionine + Acetate (R00651, EC 2.5.1.49). Catalysed by O-acetylhomoserine (thiol)-lyase: JS518_09640, JS518_14665.
  Adenosine <=> Adenine. Adenosine + Orthophosphate <=> Adenine + alpha-D-Ribose 1-phosphate (R01561, EC 2.4.2.1). Catalysed by purine-nucleoside phosphorylase: deoD.
  AMP <=> Adenine. AMP + Diphosphate <=> Adenine + 5-Phospho-alpha-D-ribose 1-diphosphate (R00190, EC 2.4.2.7). Catalysed by adenine phosphoribosyltransferase: JS518_02705.
  dATP <=> dADP. dATP + Pyruvate <=> dADP + Phosphoenolpyruvate (R01138, EC 2.7.1.40). Catalysed by pyruvate kinase: pyk.
  dADP <=> dAMP. ATP + dAMP <=> ADP + dADP (R01547, EC 2.7.4.3). Catalysed by adenylate kinase: JS518_01010.
  dAMP <=> Deoxyadenosine. dAMP + H2O <=> Deoxyadenosine + Orthophosphate (R02088, EC 3.1.3.5, 3.1.3.89). Catalysed by 5'/3'-nucleotidase: surE; 5'-deoxynucleotidase: yfbR; 5'-nucleotidase / UDP-sugar diphosphatase: JS518_10380.
  Deoxyadenosine <=> Adenine. Deoxyadenosine + Orthophosphate <=> Adenine + 2-Deoxy-D-ribose 1-phosphate (R02557, EC 2.4.2.1). Catalysed by purine-nucleoside phosphorylase: deoD.
  ATP <=> dATP. ATP + Formate <=> dATP + CO2 + H2O (R11634, EC 1.1.98.6). Catalysed by ribonucleoside-triphosphate reductase (formate): JS518_11250.
  L-Methionine <=> L-Methionine S-oxide. L-Methionine + Thioredoxin disulfide + H2O <=> L-Methionine S-oxide + Thioredoxin (R02025, EC 1.8.4.14). Catalysed by L-methionine (R)-S-oxide reductase: JS518_15140.
  1-(5'-Phosphoribosyl)-5-amino-4-imidazolecarboxamide <=> 5-Amino-4-imidazolecarboxyamide. 1-(5'-Phosphoribosyl)-5-amino-4-imidazolecarboxamide + Diphosphate <=> 5-Amino-4-imidazolecarboxyamide + 5-Phospho-alpha-D-ribose 1-diphosphate (R04378, EC 2.4.2.7). Catalysed by adenine phosphoribosyltransferase: JS518_02705.
  Hypoxanthine <=> Deoxyinosine. Deoxyinosine + Orthophosphate <=> Hypoxanthine + 2-Deoxy-D-ribose 1-phosphate (R02748, EC 2.4.2.1). Catalysed by purine-nucleoside phosphorylase: deoD.
  IMP <=> Hypoxanthine. IMP + Diphosphate <=> Hypoxanthine + 5-Phospho-alpha-D-ribose 1-diphosphate (R01132, EC 2.4.2.8). Catalysed by hypoxanthine phosphoribosyltransferase: hpt.
  Dimethylallyl diphosphate <=> tRNA containing 6-isopentenyladenosine. Dimethylallyl diphosphate + tRNA adenine <=> Diphosphate + tRNA containing 6-isopentenyladenosine (R01122, EC 2.5.1.75). Catalysed by tRNA dimethylallyltransferase: miaA (JS518_02210), miaA (JS518_05265).
  2-Oxobutanoate <=> Propanoyl-CoA. 2 Oxidized ferredoxin + 2-Oxobutanoate + CoA <=> 2 Reduced ferredoxin + Propanoyl-CoA + CO2 + 2 H+ (R01199, EC 1.2.7.1). Catalysed by pyruvate ferredoxin oxidoreductase alpha subunit: porA; pyruvate ferredoxin oxidoreductase beta subunit: JS518_08820; pyruvate ferredoxin oxidoreductase delta subunit: JS518_08810; pyruvate ferredoxin oxidoreductase gamma subunit: JS518_08805.
  D-Fructose <=> D-Fructose 6-phosphate. ATP + D-Fructose <=> ADP + D-Fructose 6-phosphate (R00760, EC 2.7.1.4). Catalysed by fructokinase: JS518_01645, JS518_09080.
  D-Fructose 1-phosphate <=> Glycerone phosphate. D-Fructose 1-phosphate <=> Glycerone phosphate + D-Glyceraldehyde (R02568, EC 4.1.2.13). Catalysed by fructose-bisphosphate aldolase, class II: fba, JS518_08875.
  D-Fructose 1-phosphate <=> D-Fructose 1,6-bisphosphate. ATP + D-Fructose 1-phosphate <=> ADP + D-Fructose 1,6-bisphosphate (R13203, EC 2.7.1.56). Catalysed by 1-phosphofructokinase: JS518_05195.
  alpha-D-Glucose <=> beta-D-Glucose (R01602, EC 5.1.3.3). Catalysed by aldose 1-epimerase: JS518_01685.
  beta-D-Glucose <=> beta-D-Glucose 6-phosphate. ATP + beta-D-Glucose <=> ADP + beta-D-Glucose 6-phosphate (R01600, EC 2.7.1.2). Catalysed by glucokinase: JS518_04680, JS518_13440.
  alpha-D-Glucose <=> Dextrin. Dextrin + H2O <=> D-Glucose + Dextrin (R01791, EC 3.2.1.10). Catalysed by oligo-1,6-glucosidase: JS518_12865.
  CTP <=> CMP. CTP + H2O <=> CMP + Diphosphate (R00515, EC 3.6.1.-). Catalysed by nucleoside triphosphate pyrophosphatase: maf (JS518_04590).
  CMP <=> Cytidine. CMP + H2O <=> Cytidine + Orthophosphate (R00511, EC 3.1.3.5). Catalysed by 5'/3'-nucleotidase: surE; 5'-nucleotidase / UDP-sugar diphosphatase: JS518_10380.
  Uracil <=> Pseudouridine 5'-phosphate. Uracil + D-Ribose 5-phosphate <=> Pseudouridine 5'-phosphate + H2O (R01055, EC 4.2.1.70). Catalysed by pseudouridylate synthase: JS518_08350.
  Cytidine <=> Cytosine. Cytidine + Orthophosphate <=> Cytosine + alpha-D-Ribose 1-phosphate (R02296, EC 2.4.2.2). Catalysed by pyrimidine-nucleoside phosphorylase: JS518_12980.
  CMP <=> Cytidine. ATP + Cytidine <=> ADP + CMP (R00513, EC 2.7.1.48). Catalysed by uridine kinase: udk (JS518_03915), JS518_08325.
  CMP <=> Cytidine. UTP + Cytidine <=> UDP + CMP (R00516). Catalysed by uridine kinase: udk, JS518_08325.
  CMP <=> Cytidine. GTP + Cytidine <=> GDP + CMP (R00517, EC 2.7.1.48). Catalysed by uridine kinase: udk, JS518_08325.
  CMP <=> Cytidine. dATP + Cytidine <=> dADP + CMP (R01548). Catalysed by uridine kinase: udk, JS518_08325.
  CMP <=> Cytidine. dGTP + Cytidine <=> dGDP + CMP (R02091). Catalysed by uridine kinase: udk, JS518_08325.
  CMP <=> Cytidine. dCTP + Cytidine <=> dCDP + CMP (R02371). Catalysed by uridine kinase: udk, JS518_08325.
  CMP <=> Cytidine. dUTP + Cytidine <=> dUDP + CMP (R02372). Catalysed by uridine kinase: udk, JS518_08325.
  CDP <=> CMP. ATP + CMP <=> ADP + CDP (R00512, EC 2.7.4.25). Catalysed by CMP/dCMP kinase: JS518_08005.
  dUMP <=> dCMP. dCMP + H2O <=> dUMP + Ammonia (R01663, EC 3.5.4.12). Catalysed by dCMP deaminase: JS518_02030.
  dUTP <=> UTP. UTP + Formate <=> dUTP + CO2 + H2O (R11635, EC 1.1.98.6). Catalysed by ribonucleoside-triphosphate reductase (formate): JS518_11250.
  CTP <=> dCTP. CTP + Formate <=> dCTP + CO2 + H2O (R11636, EC 1.1.98.6). Catalysed by ribonucleoside-triphosphate reductase (formate): JS518_11250.
  Glutaconyl-1-CoA <=> Crotonoyl-CoA. Glutaconyl-1-CoA <=> Crotonoyl-CoA + CO2 (R03028, EC 1.3.8.6, 7.2.4.5). Catalysed by carboxybiotin decarboxylase: JS518_03940.
  L-Serine <=> D-Serine (R00589, EC 5.1.1.10). Catalysed by amino-acid racemase: JS518_09490.
  L-Serine <=> 5,10-Methylenetetrahydromethanopterin. L-Serine + 5,6,7,8-Tetrahydromethanopterin <=> 5,10-Methylenetetrahydromethanopterin + Glycine + H2O (R09099, EC 2.1.2.1). Catalysed by glycine hydroxymethyltransferase: JS518_11060.
  Chitobiose <=> N-Acetyl-alpha-D-glucosamine 1-phosphate. Chitobiose + Orthophosphate <=> N-Acetyl-D-glucosamine + N-Acetyl-alpha-D-glucosamine 1-phosphate (R09942, EC 2.4.1.280). Catalysed by N,N'-diacetylchitobiose phosphorylase: JS518_01080, JS518_03200.
  Hydroxyproline <=> L-1-Pyrroline-3-hydroxy-5-carboxylate. Hydroxyproline + NAD+ <=> L-1-Pyrroline-3-hydroxy-5-carboxylate + NADH + H+ (R03291, EC 1.5.1.2). Catalysed by pyrroline-5-carboxylate reductase: proC, JS518_07755.
  Hydroxyproline <=> L-1-Pyrroline-3-hydroxy-5-carboxylate. Hydroxyproline + NADP+ <=> L-1-Pyrroline-3-hydroxy-5-carboxylate + NADPH + H+ (R03293, EC 1.5.1.2). Catalysed by pyrroline-5-carboxylate reductase: proC, JS518_07755.
  alpha-D-Ribose 1-phosphate <=> D-Ribose 5-phosphate (R01057, EC 5.4.2.2, 5.4.2.7). Catalysed by phosphoglucomutase: JS518_04510, JS518_06105; phosphopentomutase: JS518_02930.
  UMP <=> UTP. UTP + H2O <=> UMP + Diphosphate (R00662, EC 3.6.1.-). Catalysed by nucleoside triphosphate pyrophosphatase: maf.
  UMP <=> Uridine. UMP + H2O <=> Uridine + Orthophosphate (R00963, EC 3.1.3.5). Catalysed by 5'/3'-nucleotidase: surE; 5'-nucleotidase / UDP-sugar diphosphatase: JS518_10380.
  UMP <=> Uracil. UMP + Diphosphate <=> Uracil + 5-Phospho-alpha-D-ribose 1-diphosphate (R00966, EC 2.4.2.9). Catalysed by uracil phosphoribosyltransferase: upp (JS518_05120); pyrimidine operon attenuation protein / uracil phosphoribosyltransferase: pyrR (JS518_04470).
  UMP <=> Uridine. UTP + Uridine <=> UDP + UMP (R00967). Catalysed by uridine kinase: udk, JS518_08325.
  UMP <=> Uridine. GTP + Uridine <=> GDP + UMP (R00968, EC 2.7.1.48). Catalysed by uridine kinase: udk, JS518_08325.
  UMP <=> Uridine. ITP + Uridine <=> IDP + UMP (R00970). Catalysed by uridine kinase: udk, JS518_08325.
  UMP <=> Uridine. dGTP + Uridine <=> dGDP + UMP (R01880). Catalysed by uridine kinase: udk, JS518_08325.
  UMP <=> Uridine. dTTP + Uridine <=> dTDP + UMP (R02097). Catalysed by uridine kinase: udk, JS518_08325.
  UMP <=> Uridine. dCTP + Uridine <=> dCDP + UMP (R02327). Catalysed by uridine kinase: udk, JS518_08325.
  UMP <=> Uridine. dUTP + Uridine <=> dUDP + UMP (R02332). Catalysed by uridine kinase: udk, JS518_08325.
  Thiamin diphosphate <=> Thiamin monophosphate. Thiamin diphosphate + H2O <=> Thiamin monophosphate + Orthophosphate (R00615, EC 3.6.1.-). Catalysed by ribosome biogenesis GTPase / thiamine phosphate phosphatase: rsgA.
  Thiamin diphosphate <=> Thiamin triphosphate. Thiamin diphosphate + ADP <=> Thiamin triphosphate + AMP (R11319, EC 2.7.4.3). Catalysed by adenylate kinase: JS518_01010.
  Inositol 1-phosphate <=> myo-Inositol. Inositol 1-phosphate + H2O <=> myo-Inositol + Orthophosphate (R01185, EC 3.1.3.25). Catalysed by myo-inositol-1(or 4)-monophosphatase: JS518_01475.
  Carboxynorspermidine <=> Norspermidine. Carboxynorspermidine <=> Norspermidine + CO2 (R09082, EC 4.1.1.96). Catalysed by carboxynorspermidine decarboxylase: nspC (JS518_11485).
  meso-2,6-Diaminoheptanedioate <=> UDP-N-acetylmuramoyl-L-alanyl-gamma-D-glutamyl-meso-2,6-diaminopimelate. ATP + UDP-N-acetylmuramoyl-L-alanyl-D-glutamate + meso-2,6-Diaminoheptanedioate <=> ADP + Orthophosphate + UDP-N-acetylmuramoyl-L-alanyl-gamma-D-glutamyl-meso-2,6-diaminopimelate (R02788, EC 6.3.2.13). Catalysed by UDP-N-acetylmuramoyl-L-alanyl-D-glutamate--2,6-diaminopimelate ligase: JS518_02875.
  UDP-N-acetylmuramoyl-L-alanyl-gamma-D-glutamyl-meso-2,6-diaminopimelate <=> UDP-N-acetylmuramoyl-L-alanyl-D-glutamyl-6-carboxy-L-lysyl-D-alanyl-D-alanine. ATP + UDP-N-acetylmuramoyl-L-alanyl-gamma-D-glutamyl-meso-2,6-diaminopimelate + D-Alanyl-D-alanine <=> ADP + Orthophosphate + UDP-N-acetylmuramoyl-L-alanyl-D-glutamyl-6-carboxy-L-lysyl-D-alanyl-D-alanine (R04617, EC 6.3.2.10). Catalysed by UDP-N-acetylmuramoyl-tripeptide--D-alanyl-D-alanine ligase: JS518_05180.
  UDP-N-acetylmuramoyl-L-alanyl-D-glutamyl-6-carboxy-L-lysyl-D-alanyl-D-alanine <=> Undecaprenyl-diphospho-N-acetylmuramoyl-L-alanyl-D-glutamyl-meso-2,6-diaminopimeloyl-D-alanyl-D-alanine. UDP-N-acetylmuramoyl-L-alanyl-D-glutamyl-6-carboxy-L-lysyl-D-alanyl-D-alanine + di-trans,poly-cis-Undecaprenyl phosphate <=> UMP + Undecaprenyl-diphospho-N-acetylmuramoyl-L-alanyl-D-glutamyl-meso-2,6-diaminopimeloyl-D-alanyl-D-alanine (R05630, EC 2.7.8.13). Catalysed by phospho-N-acetylmuramoyl-pentapeptide-transferase: JS518_02880.
  Undecaprenyl-diphospho-N-acetylmuramoyl-L-alanyl-D-glutamyl-meso-2,6-diaminopimeloyl-D-alanyl-D-alanine <=> Undecaprenyl-diphospho-N-acetylmuramoyl-(N-acetylglucosamine)-L-alanyl-D-glutamyl-meso-2,6-diaminopimeloyl-D-alanyl-D-alanine. Undecaprenyl-diphospho-N-acetylmuramoyl-L-alanyl-D-glutamyl-meso-2,6-diaminopimeloyl-D-alanyl-D-alanine + UDP-N-acetyl-alpha-D-glucosamine <=> Undecaprenyl-diphospho-N-acetylmuramoyl-(N-acetylglucosamine)-L-alanyl-D-glutamyl-meso-2,6-diaminopimeloyl-D-alanyl-D-alanine + UDP (R05032, EC 2.4.1.227). Catalysed by UDP-N-acetylglucosamine--N-acetylmuramyl-(pentapeptide) pyrophosphoryl-undecaprenol N-acetylglucosamine transferase: JS518_14710.
  Sucrose <=> D-Glucose + D-Fructose. Sucrose + H2O <=> D-Fructose + D-Glucose (R00801, EC 3.2.1.10, 3.2.1.20, 3.2.1.26). Catalysed by oligo-1,6-glucosidase: JS518_12865; alpha-glucosidase: JS518_02260, JS518_15670; beta-fructofuranosidase: JS518_09085, JS518_09090.
  Sucrose <=> D-Fructose. Sucrose + Amylose <=> D-Fructose + Amylose (R01823, EC 2.4.1.4). Catalysed by amylosucrase: JS518_08945.
  Cellobiose <=> D-Glucose. Cellobiose + H2O <=> 2 D-Glucose (R00306, EC 3.2.1.21). Catalysed by beta-glucosidase: JS518_01210, JS518_04735, JS518_06850, JS518_12810, JS518_12820; beta-glucosidase: JS518_12870.
  Cellobiose <=> D-Glucose 1-phosphate. Cellobiose + Orthophosphate <=> D-Glucose 1-phosphate + D-Glucose (R00952, EC 2.4.1.20). Catalysed by cellobiose phosphorylase: JS518_01060.
  Cellulose <=> Cellodextrin. Cellulose + H2O <=> Cellulose + Cellodextrin (R11307, EC 3.2.1.4). Catalysed by endoglucanase: JS518_03175, JS518_09840, JS518_10320.
  Cellodextrin <=> Cellobiose. Cellodextrin + (n-2) H2O <=> (n-2) D-Glucose + Cellobiose (R02887, EC 3.2.1.21). Catalysed by beta-glucosidase: JS518_01210, JS518_04735, JS518_06850, JS518_12810, JS518_12820; beta-glucosidase: JS518_12870.
  Cellodextrin <=> Cellobiose (R11308, EC 3.2.1.4). Catalysed by endoglucanase: JS518_03175, JS518_09840, JS518_10320.
  beta-D-Glucoside <=> D-Glucose. beta-D-Glucoside + H2O <=> D-Glucose + ROH (R03527, EC 3.2.1.21). Catalysed by beta-glucosidase: JS518_01210, JS518_04735, JS518_06850, JS518_12810, JS518_12820; beta-glucosidase: JS518_12870.
  L-Xylulose <=> L-Xylulose 1-phosphate. ATP + L-Xylulose <=> ADP + L-Xylulose 1-phosphate (R01902, EC 2.7.1.5). Catalysed by rhamnulokinase: JS518_00705, JS518_09250.
  L-Xylulose 1-phosphate <=> Glycolaldehyde. L-Xylulose 1-phosphate <=> Glycerone phosphate + Glycolaldehyde (R01785, EC 4.1.2.19). Catalysed by rhamnulose-1-phosphate aldolase: rhaD (JS518_00710), rhaD (JS518_09240).
  Phenylacetyl-CoA <=> Phenylacetic acid. Phenylacetyl-CoA + H2O <=> Phenylacetic acid + CoA (R09840, EC 3.1.2.-). Catalysed by acyl-CoA thioesterase: JS518_08605.
  Formylanthranilate <=> Anthranilate. Formylanthranilate + H2O <=> Formate + Anthranilate (R00988, EC 3.5.1.9). Catalysed by arylformamidase: JS518_13030.
  Nicotinate D-ribonucleotide <=> Nicotinate. Nicotinate D-ribonucleotide + Diphosphate + ADP + Orthophosphate <=> Nicotinate + 5-Phospho-alpha-D-ribose 1-diphosphate + ATP + H2O + H+ (R01724, EC 6.3.4.21). Catalysed by nicotinate phosphoribosyltransferase: pncB (JS518_07520).
  Nicotinate D-ribonucleotide <=> Deamino-NAD+. Deamino-NAD+ + H2O <=> AMP + Nicotinate D-ribonucleotide (R03004, EC 3.6.1.22). Catalysed by NAD+ diphosphatase: nudC (JS518_01225).
  Nicotinate D-ribonucleotide <=> Nicotinate D-ribonucleoside. Nicotinate D-ribonucleotide + H2O <=> Nicotinate D-ribonucleoside + Orthophosphate (R03346, EC 3.1.3.5). Catalysed by 5'/3'-nucleotidase: surE; 5'-nucleotidase / UDP-sugar diphosphatase: JS518_10380.
  Nicotinate D-ribonucleoside <=> Nicotinate. Nicotinate D-ribonucleoside + Orthophosphate <=> Nicotinate + alpha-D-Ribose 1-phosphate + H+ (R02295, EC 2.4.2.1). Catalysed by purine-nucleoside phosphorylase: deoD.
  NAD+ <=> NADP+. ATP + NAD+ <=> ADP + NADP+ (R00104, EC 2.7.1.23). Catalysed by NAD+ kinase: JS518_05155.
  NAD+ <=> Nicotinamide. NAD+ + Histone N6-acetyl-L-lysine + H2O <=> Nicotinamide + Histone-L-lysine + O-Acetyl-ADP-ribose + H+ (R10633, EC 2.3.1.286). Catalysed by NAD-dependent protein deacetylase/lipoamidase: JS518_06280, JS518_09820.
  NAD+ <=> Nicotinamide. NAD+ + Protein N6-acetyl-L-lysine + H2O <=> Nicotinamide + Protein lysine + O-Acetyl-ADP-ribose + H+ (R10634, EC 2.3.1.286). Catalysed by NAD-dependent protein deacetylase/lipoamidase: JS518_06280, JS518_09820.
  dGDP <=> dGTP. dGTP + Pyruvate <=> dGDP + Phosphoenolpyruvate (R01858, EC 2.7.1.40). Catalysed by pyruvate kinase: pyk.
  dGDP <=> dGMP. ATP + dGMP <=> ADP + dGDP (R02090, EC 2.7.4.8). Catalysed by guanylate kinase: gmk.
  dCDP <=> dCMP. ATP + dCMP <=> ADP + dCDP (R01665, EC 2.7.4.25). Catalysed by CMP/dCMP kinase: JS518_08005.
  L-Alanine <=> Pyruvate. L-Alanine + NAD+ + H2O <=> Pyruvate + Ammonia + NADH + H+ (R00396, EC 1.4.1.1). Catalysed by alanine dehydrogenase: ald (JS518_10690).
  L-Alanine <=> D-Alanine (R00401, EC 5.1.1.1). Catalysed by alanine racemase: alr (JS518_04620).
  L-Arginine <=> D-Arginine (R00567, EC 5.1.1.10). Catalysed by amino-acid racemase: JS518_09490.
  Indole <=> L-Tryptophan. L-Serine + Indole <=> L-Tryptophan + H2O (R00674, EC 4.2.1.20). Catalysed by tryptophan synthase alpha chain: JS518_09950; tryptophan synthase beta chain: trpB; tryptophan synthase beta chain: JS518_15360.
  O-Phospho-L-serine <=> L-Cysteine. O-Phospho-L-serine + Hydrogen sulfide <=> L-Cysteine + Orthophosphate (R07274, EC 2.5.1.47). Catalysed by cysteine synthase: cysK, JS518_08770.
  Thymine <=> Thymidine. Thymidine + Orthophosphate <=> Thymine + 2-Deoxy-D-ribose 1-phosphate (R01570, EC 2.4.2.2). Catalysed by pyrimidine-nucleoside phosphorylase: JS518_12980.
  Thymidine <=> dTMP. ATP + Thymidine <=> ADP + dTMP (R01567, EC 2.7.1.21). Catalysed by thymidine kinase: JS518_11700.
  dTTP <=> dTMP. dTTP + H2O <=> dTMP + Diphosphate (R11323, EC 3.6.1.-). Catalysed by nucleoside triphosphate pyrophosphatase: maf.
  Thymidine <=> dTMP. dTMP + H2O <=> Thymidine + Orthophosphate (R01569, EC 3.1.3.5, 3.1.3.89). Catalysed by 5'/3'-nucleotidase: surE; 5'-deoxynucleotidase: yfbR; 5'-nucleotidase / UDP-sugar diphosphatase: JS518_10380.
  Biotin <=> Biotinyl-5'-AMP. ATP + Biotin <=> Diphosphate + Biotinyl-5'-AMP (R01074, EC 6.3.4.15). Catalysed by BirA family transcriptional regulator, biotin operon repressor / biotin---[acetyl-CoA-carboxylase] ligase: JS518_01395.
  Biotinyl-5'-AMP <=> Holo-[carboxylase]. Biotinyl-5'-AMP + Apo-[carboxylase] <=> AMP + Holo-[carboxylase] (R05145, EC 6.3.4.15). Catalysed by BirA family transcriptional regulator, biotin operon repressor / biotin---[acetyl-CoA-carboxylase] ligase: JS518_01395.
  Starch <=> Dextrin. Starch <=> Dextrin + Maltose (R02112, EC 3.2.1.1). Catalysed by alpha-amylase: JS518_10555.
  Maltodextrin <=> Maltose. Maltodextrin + H2O <=> Maltose (R11262, EC 3.2.1.1). Catalysed by alpha-amylase: JS518_10555.
  Maltose <=> D-Glucose. Maltose + H2O <=> 2 D-Glucose (R00028, EC 3.2.1.20). Catalysed by alpha-glucosidase: JS518_02260, JS518_15670.
  Maltose <=> D-Glucose. Amylose + n D-Glucose <=> n Maltose (R05196, EC 2.4.1.25). Catalysed by 4-alpha-glucanotransferase: malQ.
  Naringenin 7-O-beta-D-glucoside <=> Naringin. Naringin + H2O <=> Naringenin 7-O-beta-D-glucoside + beta-L-Rhamnose (R13064, EC 3.2.1.40). Catalysed by alpha-L-rhamnosidase: JS518_08700.
